SRR9274690.asm1 (Gibbons-Lab/2021_microbiome_course_data): Purine and Pyrimidine Biosynthesis
Organism: an organism or community that the file does not name
28 reactions and 32 genes.
The model file names no subsystems; reactions are grouped by the subsystem or pathway that their identifiers have in BiGG, VMH, KEGG or MetaCyc, so a group may be only a fragment of its pathway.

1. Adenylosuccinate synthase (ADSS), EC 6.3.4.4
   L-Aspartate + GTP + IMP → N6-(1,2-Dicarboxyethyl)-AMP + GDP + 2 H+ + Phosphate  (cytosol)
   Genes: k141_56_7

2. Adenylsuccinate lyase (ADSL1r), EC 4.3.2.2
   N6-(1,2-Dicarboxyethyl)-AMP ⇌ AMP + Fumarate  (cytosol)
   Genes: k141_67_14 or k141_83_143

3. Adenylosuccinate lyase (ADSL2r), EC 4.3.2.2
   (S)-2-[5-Amino-1-(5-phospho-D-ribosyl)imidazole-4-carboxamido]succinate ⇌ 5-Amino-1-(5-Phospho-D-ribosyl)imidazole-4-carboxamide + Fumarate  (cytosol)
   Genes: k141_67_14 or k141_83_143

4. Phosphoribosylaminoimidazolecarboxamide formyltransferase (AICART), EC 2.1.2.3
   10-Formyltetrahydrofolate + 5-Amino-1-(5-Phospho-D-ribosyl)imidazole-4-carboxamide ⇌ 5-Formamido-1-(5-phospho-D-ribosyl)imidazole-4-carboxamide + 5,6,7,8-Tetrahydrofolate  (cytosol)
   Genes: k141_80_71

5. IMP cyclohydrolase (IMPC), EC 2.1.2.3, 3.5.4.10
   H2O + IMP ⇌ 5-Formamido-1-(5-phospho-D-ribosyl)imidazole-4-carboxamide  (cytosol)
   Genes: k141_80_71

6. Phosphoribosylglycinamide formyltransferase (GARFT), EC 2.1.2.2
   10-Formyltetrahydrofolate + N1-(5-Phospho-D-ribosyl)glycinamide ⇌ N2-Formyl-N1-(5-phospho-D-ribosyl)glycinamide + H+ + 5,6,7,8-Tetrahydrofolate  (cytosol)
   Genes: k141_87_49 or k141_87_69

7. Phosphoribosylformylglycinamidine synthase (PRFGS), EC 6.3.5.3
   ATP + N2-Formyl-N1-(5-phospho-D-ribosyl)glycinamide + L-Glutamine + H2O → ADP + 2-(Formamido)-N1-(5-phospho-D-ribosyl)acetamidine + L-Glutamate + 2 H+ + Phosphate  (cytosol)
   Genes: k141_87_67

8. Phosphoribosylaminoimidazole synthase (PRAIS), EC 6.3.3.1
   ATP + 2-(Formamido)-N1-(5-phospho-D-ribosyl)acetamidine → ADP + 5-amino-1-(5-phospho-D-ribosyl)imidazole + H+ + Phosphate  (cytosol)
   Genes: k141_87_49 or k141_87_50

9. Phosphoribosylaminoimidazole carboxylase (AIRC2), EC 6.3.4.18
   5-amino-1-(5-phospho-D-ribosyl)imidazole + ATP + Bicarbonate → 5-phosphoribosyl-5-carboxyaminoimidazole + ADP + H+ + Phosphate  (cytosol)
   Genes: k141_87_42 or k141_87_43

10. Phosphoribosylaminoimidazole carboxylase (mutase rxn) (AIRC3), EC 5.4.99.18
   5-amino-1-(5-phospho-D-ribosyl)imidazole-4-carboxylate ⇌ 5-phosphoribosyl-5-carboxyaminoimidazole  (cytosol)
   Genes: k141_87_42

11. Fumarate dependent DHORD (DHORDfum), EC 1.3.98.1
   (S)-Dihydroorotate + Fumarate → Orotate + Succinate  (cytosol)
   Genes: k141_16_26

12. Orotate phosphoribosyltransferase (ORPT), EC 2.4.2.10
   Orotidine 5'-phosphate + Diphosphate ⇌ Orotate + 5-Phospho-alpha-D-ribose 1-diphosphate  (cytosol)
   Genes: k141_80_67 or k141_88_36

13. Glutamine phosphoribosyldiphosphate amidotransferase (GLUPRT), EC 2.4.2.14
   L-Glutamine + H2O + 5-Phospho-alpha-D-ribose 1-diphosphate → L-Glutamate + Diphosphate + 5-Phospho-beta-D-ribosylamine  (cytosol)
   Genes: k141_87_51

14. Phosphoribosylglycinamide synthase (PRAGSr), EC 6.3.4.13
   ATP + Glycine + 5-Phospho-beta-D-ribosylamine ⇌ ADP + N1-(5-Phospho-D-ribosyl)glycinamide + H+ + Phosphate  (cytosol)
   Genes: k141_87_49

15. GAR transformylase-T (GART), EC 2.1.2.-
   ATP + Formate + N1-(5-Phospho-D-ribosyl)glycinamide → ADP + N2-Formyl-N1-(5-phospho-D-ribosyl)glycinamide + H+ + Phosphate  (cytosol)
   Genes: k141_87_69

16. Aspartate carbamoyltransferase (ASPCT), EC 2.1.3.2
   L-Aspartate + Carbamoyl phosphate → N-Carbamoyl-L-aspartate + H+ + Phosphate  (cytosol)
   Genes: k141_83_62 or k141_88_42 or (k141_88_41 and k141_88_42)

17. Dihydroorotase (DHORTS), EC 3.5.2.3
   (S)-Dihydroorotate + H2O ⇌ N-Carbamoyl-L-aspartate + H+  (cytosol)
   Genes: k141_88_40 or k141_88_42

18. CTP synthase (glutamine) (CTPS2), EC 6.3.4.2
   ATP + L-Glutamine + H2O + UTP → ADP + CTP + L-Glutamate + 2 H+ + Phosphate  (cytosol)
   Genes: k141_88_223

19. Dihydoorotic acid dehydrogenase (quinone8) (DHORD2)
   (S)-Dihydroorotate + Ubiquinone-8 → Orotate + Ubiquinol-8  (cytosol)
   Genes: k141_16_26 or k141_88_37

20. Dihydroorotic acid (menaquinone-8) (DHORD5)
   (S)-Dihydroorotate + Menaquinone 8 → Menaquinol 8 + Orotate  (cytosol)
   Genes: k141_16_26 or k141_88_37 or (k141_88_37 and k141_88_38)

21. Dihydoorotic acid dehydrogenase  irreversible (DHORDi), EC 1.3.99.11
   (S)-Dihydroorotate + O2 → Hydrogen peroxide + Orotate  (cytosol)
   Genes: k141_88_37 and k141_88_38

22. IMP dehydrogenase (IMPD), EC 1.1.1.205
   H2O + IMP + Nicotinamide adenine dinucleotide → H+ + Nicotinamide adenine dinucleotide - reduced + Xanthosine 5'-phosphate  (cytosol)
   Genes: k141_57_47 or k141_83_225 or (k141_57_47 and k141_83_225)

23. GMP synthase (GMPS), EC 6.3.5.2
   ATP + Ammonium + Xanthosine 5'-phosphate → AMP + GMP + 2 H+ + Diphosphate  (cytosol)
   Genes: k141_38_3 or k141_42_57

24. Guanylate kinase  GMPdATP (GK2), EC 2.7.4.8
   DATP + GMP ⇌ DADP + GDP  (cytosol)
   Genes: k141_83_60

25. GMP synthase (GMPS2), EC 6.3.5.2
   ATP + L-Glutamine + H2O + Xanthosine 5'-phosphate → AMP + L-Glutamate + GMP + 2 H+ + Diphosphate  (cytosol)
   Genes: k141_38_3 or k141_42_57

26. Orotidine-5'-phosphate decarboxylase (OMPDC), EC 4.1.1.23
   H+ + Orotidine 5'-phosphate → CO2 + UMP  (cytosol)
   Genes: k141_88_36 or k141_88_39

27. Phosphoribosylaminoimidazolesuccinocarboxamide synthase (PRASCSi), EC 6.3.2.6
   5-amino-1-(5-phospho-D-ribosyl)imidazole-4-carboxylate + L-Aspartate + ATP → (S)-2-[5-Amino-1-(5-phospho-D-ribosyl)imidazole-4-carboxamido]succinate + ADP + H+ + Phosphate  (cytosol)
   Genes: k141_87_68

28. YUMP synthetase (YUMPS)
   Alpha-D-Ribose 5-phosphate + Uracil ⇌ H2O + Pseudouridine 5 phosphate  (cytosol)
   Genes: k141_49_6 or k141_70_11 or k141_80_74 or (k141_80_74 and k141_83_8)